Pathway: Microbial metabolism in diverse environments - Pseudomonas avellanae (part 1 of 2)
KEGG pathway pavl01120
Organism: Pseudomonas avellanae (Prokaryotes > Bacteria > other Gammaproteobacteria > Pseudomonas)
Derived from the reference map by orthology, which does not show that the pathway is active here.
Class: Pathway map

## Pentose phosphate pathway (Pentose phosphate cycle) (module M00004, complete in this genome)
1. beta-D-Glucose 6-phosphate <=> D-Glucono-1,5-lactone 6-phosphate. beta-D-Glucose 6-phosphate + NADP+ <=> D-Glucono-1,5-lactone 6-phosphate + NADPH + H+ (R02736, EC 1.1.1.363, 1.1.1.49). Catalysed by glucose-6-phosphate 1-dehydrogenase: zwf (BKM03_07310), BKM03_13495. Alternatively: beta-D-Glucose 6-phosphate + NAD+ <=> D-Glucono-1,5-lactone 6-phosphate + NADH + H+ (R10907, EC 1.1.1.363). Catalysed by glucose-6-phosphate 1-dehydrogenase: zwf, BKM03_13495.
2. D-Glucono-1,5-lactone 6-phosphate <=> 6-Phospho-D-gluconate. D-Glucono-1,5-lactone 6-phosphate + H2O <=> 6-Phospho-D-gluconate (R02035, EC 3.1.1.31). Catalysed by 6-phosphogluconolactonase: pgl (BKM03_07315); 6-phosphogluconolactonase: BKM03_10220, BKM03_15400.
3. 6-Phospho-D-gluconate <=> D-Ribulose 5-phosphate. 6-Phospho-D-gluconate + NADP+ <=> D-Ribulose 5-phosphate + CO2 + NADPH + H+ (R01528, EC 1.1.1.44). Catalysed by 6-phosphogluconate dehydrogenase: gnd (BKM03_13490). Alternatively: 6-Phospho-D-gluconate + NAD+ <=> D-Ribulose 5-phosphate + CO2 + NADH + H+ (R10221, EC 1.1.1.343). Catalysed by 6-phosphogluconate dehydrogenase: gnd.
4. D-Ribulose 5-phosphate <=> D-Xylulose 5-phosphate (R01529, EC 5.1.3.1). Catalysed by ribulose-phosphate 3-epimerase: BKM03_03180.
5. From the product of step 3: D-Ribulose 5-phosphate <=> D-Ribose 5-phosphate. D-Ribose 5-phosphate <=> D-Ribulose 5-phosphate (R01056, EC 5.3.1.6). Catalysed by ribose 5-phosphate isomerase A: BKM03_27825; ribose 5-phosphate isomerase B: rpiB (BKM03_15030).
6. D-Ribose 5-phosphate + D-Xylulose 5-phosphate <=> Sedoheptulose 7-phosphate + D-Glyceraldehyde 3-phosphate. Sedoheptulose 7-phosphate + D-Glyceraldehyde 3-phosphate <=> D-Ribose 5-phosphate + D-Xylulose 5-phosphate (R01641, EC 2.2.1.1). Catalysed by transketolase: tkt (BKM03_02205), BKM03_17345, BKM03_17350.
7. Sedoheptulose 7-phosphate + D-Glyceraldehyde 3-phosphate <=> D-Erythrose 4-phosphate + D-Fructose 6-phosphate (R08575, EC 2.2.1.2). Catalysed by transaldolase: tal (BKM03_18815).
8. D-Erythrose 4-phosphate + D-Xylulose 5-phosphate <=> D-Fructose 6-phosphate + D-Glyceraldehyde 3-phosphate. D-Fructose 6-phosphate + D-Glyceraldehyde 3-phosphate <=> D-Erythrose 4-phosphate + D-Xylulose 5-phosphate (R01067, EC 2.2.1.1). Catalysed by transketolase: tkt, BKM03_17345, BKM03_17350.
9. D-Fructose 6-phosphate <=> alpha-D-Glucose 6-phosphate. alpha-D-Glucose 6-phosphate <=> D-Fructose 6-phosphate (R13199, EC 5.3.1.9). Catalysed by glucose-6-phosphate isomerase: BKM03_05650.
10. alpha-D-Glucose 6-phosphate <=> beta-D-Glucose 6-phosphate (R02739, EC 5.1.3.15, 5.3.1.9). Catalysed by glucose-6-phosphate 1-epimerase: BKM03_29425; glucose-6-phosphate isomerase: BKM03_05650.

## Lysine degradation, bacteria, L-lysine => glutarate => succinate/acetyl-CoA (module M00957, complete in this genome)
1. L-Lysine <=> 5-Aminopentanamide. L-Lysine + Oxygen <=> 5-Aminopentanamide + CO2 + H2O (R00449, EC 1.13.12.2). Catalysed by lysine 2-monooxygenase: BKM03_02885.
2. 5-Aminopentanamide <=> 5-Aminopentanoate. 5-Aminopentanamide + H2O <=> 5-Aminopentanoate + Ammonia (R02273, EC 3.5.1.30). Catalysed by 5-aminopentanamidase: BKM03_02880.
3. 5-Aminopentanoate <=> 5-Oxopentanoate. 5-Aminopentanoate + 2-Oxoglutarate <=> 5-Oxopentanoate + L-Glutamate (R02274, EC 2.6.1.48). Catalysed by 4-aminobutyrate aminotransferase / (S)-3-amino-2-methylpropionate transaminase / 5-aminovalerate transaminase: gabT (BKM03_01405); 5-aminovalerate/4-aminobutyrate aminotransferase: BKM03_01745.
4. 5-Oxopentanoate <=> Glutarate. 5-Oxopentanoate + NAD+ + H2O <=> Glutarate + NADH + H+ (R02401, EC 1.2.1.20). Catalysed by succinate-semialdehyde dehydrogenase / glutarate-semialdehyde dehydrogenase: BKM03_01395, BKM03_01740, BKM03_15915.
5. Glutarate + 2-Oxoglutarate <=> (S)-2-Hydroxyglutarate + Succinate. Reaction R12216. No gene is listed for this step.
6. (S)-2-Hydroxyglutarate <=> 2-Oxoglutarate. (S)-2-Hydroxyglutarate + Quinone <=> 2-Oxoglutarate + Hydroquinone (R12217, EC 1.1.5.13). Catalysed by (S)-2-hydroxyglutarate dehydrogenase: BKM03_30205.
7. From the product of step 4: Glutarate <=> Glutaryl-CoA. Glutarate + Succinyl-CoA <=> Glutaryl-CoA + Succinate (R13035, EC 2.8.3.-). Catalysed by glutaryl-CoA transferase: BKM03_29110.
8. Glutaryl-CoA <=> Crotonoyl-CoA. Glutaryl-CoA + Electron-transferring flavoprotein <=> Crotonoyl-CoA + Reduced electron-transferring flavoprotein + CO2 (R02488, EC 1.3.8.6). Catalysed by glutaryl-CoA dehydrogenase: BKM03_29115.
9. Crotonoyl-CoA <=> (S)-3-Hydroxybutanoyl-CoA. (S)-3-Hydroxybutanoyl-CoA <=> Crotonoyl-CoA + H2O (R03026, EC 4.2.1.17). Catalysed by enoyl-CoA hydratase: BKM03_13265; 3-hydroxyacyl-CoA dehydrogenase / enoyl-CoA hydratase / 3-hydroxybutyryl-CoA epimerase / enoyl-CoA isomerase: fadB (BKM03_11650).
10. (S)-3-Hydroxybutanoyl-CoA <=> Acetoacetyl-CoA. (S)-3-Hydroxybutanoyl-CoA + NAD+ <=> Acetoacetyl-CoA + NADH + H+ (R01975, EC 1.1.1.35). Catalysed by 3-hydroxyacyl-CoA dehydrogenase / enoyl-CoA hydratase / 3-hydroxybutyryl-CoA epimerase / enoyl-CoA isomerase: fadB.
11. Acetoacetyl-CoA <=> Acetyl-CoA. 2 Acetyl-CoA <=> CoA + Acetoacetyl-CoA (R00238, EC 2.3.1.16, 2.3.1.9). Catalysed by acetyl-CoA C-acetyltransferase: BKM03_04270, BKM03_05640, BKM03_13260, BKM03_14285; acetyl-CoA acyltransferase: fadA (BKM03_11655).

## Methylcitrate cycle (module M00982, complete in this genome)
1. Oxaloacetate + Propanoyl-CoA <=> 2-Methylcitrate. 2-Methylcitrate + CoA <=> Propanoyl-CoA + Oxaloacetate + H2O (R00931, EC 2.3.3.5). Catalysed by 2-methylcitrate synthase: BKM03_17840.
2. 2-Methylcitrate <=> 2-Methyl-trans-aconitate. 2-Methylcitrate <=> 2-Methyl-trans-aconitate + H2O (R11263, EC 4.2.1.117). Catalysed by 2-methylcitrate dehydratase (2-methyl-trans-aconitate forming): acnD (BKM03_17835).
3. 2-Methyl-trans-aconitate <=> (Z)-But-2-ene-1,2,3-tricarboxylate (R11264, EC 5.3.3.-). Catalysed by 2-methylaconitate isomerase: prpF (BKM03_17830).
4. (Z)-But-2-ene-1,2,3-tricarboxylate <=> (2S,3R)-3-Hydroxybutane-1,2,3-tricarboxylate. (2S,3R)-3-Hydroxybutane-1,2,3-tricarboxylate <=> (Z)-But-2-ene-1,2,3-tricarboxylate + H2O (R04425, EC 4.2.1.99). Catalysed by aconitate hydratase 2 / 2-methylisocitrate dehydratase: acnB (BKM03_10305); aconitate hydratase A / 2-methylisocitrate dehydratase: acnA (BKM03_19490).
5. (2S,3R)-3-Hydroxybutane-1,2,3-tricarboxylate <=> Succinate. (2S,3R)-3-Hydroxybutane-1,2,3-tricarboxylate <=> Pyruvate + Succinate (R00409, EC 4.1.3.30). Catalysed by isocitrate/methylisocitrate lyase: BKM03_12150; methylisocitrate lyase: BKM03_17845.
6. Succinate <=> Fumarate. Quinone + Succinate <=> Hydroquinone + Fumarate (R02164, EC 1.3.5.1). Catalysed by succinate dehydrogenase flavoprotein subunit: BKM03_18285; succinate dehydrogenase iron-sulfur subunit: sdhB (BKM03_18280); succinate dehydrogenase cytochrome b subunit: sdhC (BKM03_18295); succinate dehydrogenase membrane anchor subunit: sdhD (BKM03_18290).
7. Fumarate <=> (S)-Malate. (S)-Malate <=> Fumarate + H2O (R01082, EC 4.2.1.2). Catalysed by fumarate hydratase, class I: BKM03_23450; fumarate hydratase, class II: BKM03_21090, aspA (BKM03_24070).
8. (S)-Malate <=> Oxaloacetate. (S)-Malate + Quinone <=> Oxaloacetate + Hydroquinone (R00361, EC 1.1.5.4). Catalysed by malate dehydrogenase (quinone): mqo (BKM03_06535), mqo (BKM03_16060).

## Assimilatory sulfate reduction, sulfate => H2S (module M00176, complete in this genome)
1. Sulfate <=> Adenylyl sulfate. ATP + Sulfate <=> Diphosphate + Adenylyl sulfate (R00529, EC 2.7.7.4). Catalysed by bifunctional enzyme CysN/CysC: BKM03_23920; sulfate adenylyltransferase subunit 2: BKM03_23925.
2. Adenylyl sulfate <=> 3'-Phosphoadenylyl sulfate. ATP + Adenylyl sulfate <=> ADP + 3'-Phosphoadenylyl sulfate (R00509, EC 2.7.1.25). Catalysed by adenylylsulfate kinase: cysC (BKM03_29735); bifunctional enzyme CysN/CysC: BKM03_23920.
3. 3'-Phosphoadenylyl sulfate <=> Sulfite. Thioredoxin + 3'-Phosphoadenylyl sulfate <=> Thioredoxin disulfide + Sulfite + Adenosine 3',5'-bisphosphate (R02021, EC 1.8.4.8). Catalysed by phosphoadenosine phosphosulfate reductase: BKM03_17880.
4. Sulfite <=> Hydrogen sulfide. Hydrogen sulfide + 3 NADP+ + 3 H2O <=> Sulfite + 3 NADPH + 3 H+ (R00858, EC 1.8.1.2). Catalysed by sulfite reductase (NADPH) flavoprotein alpha-component: BKM03_24775; sulfite reductase (NADPH) hemoprotein beta-component: BKM03_15585.

## Catechol ortho-cleavage, catechol => 3-oxoadipate (module M00568, complete in this genome)
1. Catechol <=> cis,cis-Muconate. Catechol + Oxygen <=> cis,cis-Muconate (R00817, EC 1.13.11.1). Catalysed by catechol 1,2-dioxygenase: catA (BKM03_11135).
2. cis,cis-Muconate <=> (S)-5-Oxo-2,5-dihydrofuran-2-acetate (R06989, EC 5.5.1.1). Catalysed by muconate cycloisomerase: BKM03_11125.
3. (S)-5-Oxo-2,5-dihydrofuran-2-acetate <=> 2-Oxo-2,3-dihydrofuran-5-acetate (R06990, EC 5.3.3.4). Catalysed by muconolactone D-isomerase: catC (BKM03_11130).
4. 2-Oxo-2,3-dihydrofuran-5-acetate <=> 3-Oxoadipate. 2-Oxo-2,3-dihydrofuran-5-acetate + H2O <=> 3-Oxoadipate (R02991, EC 3.1.1.24). Catalysed by 3-oxoadipate enol-lactonase: pcaD (BKM03_13410), BKM03_22180.

## Anthranilate degradation, anthranilate => catechol (module M00637, complete in this genome)
1. Anthranilate <=> Catechol. Anthranilate + Oxygen + NADH + H+ <=> Catechol + Ammonia + CO2 + NAD+ (R00823, EC 1.14.12.1). Catalysed by anthranilate 1,2-dioxygenase (deaminating, decarboxylating) large subunit: antA (BKM03_11110); anthranilate 1,2-dioxygenase (deaminating, decarboxylating) small subunit: antB (BKM03_11115); anthranilate 1,2-dioxygenase reductase component: antC (BKM03_11120). Alternatively: Anthranilate + Oxygen + NADPH + H+ <=> Catechol + Ammonia + CO2 + NADP+ (R00825, EC 1.14.12.1). Catalysed by anthranilate 1,2-dioxygenase (deaminating, decarboxylating) large subunit: antA; anthranilate 1,2-dioxygenase (deaminating, decarboxylating) small subunit: antB; anthranilate 1,2-dioxygenase reductase component: antC.

## Reductive pentose phosphate cycle (Calvin cycle) (module M00165, partly present)
1. CO2 + D-Ribulose 1,5-bisphosphate <=> 3-Phospho-D-glycerate. Reaction R00024. No gene is listed for this step.
2. 3-Phospho-D-glycerate <=> 3-Phospho-D-glyceroyl phosphate. ATP + 3-Phospho-D-glycerate <=> ADP + 3-Phospho-D-glyceroyl phosphate (R01512, EC 2.7.2.3). Catalysed by phosphoglycerate kinase: pgk (BKM03_02215).
3. 3-Phospho-D-glyceroyl phosphate <=> D-Glyceraldehyde 3-phosphate. D-Glyceraldehyde 3-phosphate + Orthophosphate + NAD+ <=> 3-Phospho-D-glyceroyl phosphate + NADH + H+ (R01061, EC 1.2.1.12). Catalysed by glyceraldehyde 3-phosphate dehydrogenase (phosphorylating): gap (BKM03_07240), BKM03_18905.
4. D-Glyceraldehyde 3-phosphate <=> Glycerone phosphate (R01015, EC 5.3.1.1). Catalysed by triosephosphate isomerase (TIM): BKM03_24245.
5. D-Glyceraldehyde 3-phosphate + Glycerone phosphate <=> D-Fructose 1,6-bisphosphate. D-Fructose 1,6-bisphosphate <=> Glycerone phosphate + D-Glyceraldehyde 3-phosphate (R01068, EC 4.1.2.13). Catalysed by fructose-bisphosphate aldolase, class II: fba (BKM03_02230).
6. D-Fructose 1,6-bisphosphate <=> D-Fructose 6-phosphate. D-Fructose 1,6-bisphosphate + H2O <=> D-Fructose 6-phosphate + Orthophosphate (R00762, EC 3.1.3.11). Catalysed by fructose-1,6-bisphosphatase I: BKM03_27190.
7. D-Fructose 6-phosphate + D-Glyceraldehyde 3-phosphate <=> D-Erythrose 4-phosphate + D-Xylulose 5-phosphate. Reaction R01067 (tkt, BKM03_17345, BKM03_17350), as in step 8 of module M00004.
8. D-Erythrose 4-phosphate + Glycerone phosphate <=> Sedoheptulose 1,7-bisphosphate. Sedoheptulose 1,7-bisphosphate <=> Glycerone phosphate + D-Erythrose 4-phosphate (R01829, EC 4.1.2.13). Catalysed by fructose-bisphosphate aldolase, class II: fba.
9. From the product of step 7: D-Erythrose 4-phosphate + D-Fructose 6-phosphate <=> Sedoheptulose 7-phosphate + D-Glyceraldehyde 3-phosphate. Reaction R08575 (tal), as in step 7 of module M00004.
10. From the product of step 8: Sedoheptulose 1,7-bisphosphate <=> Sedoheptulose 7-phosphate. Reaction R01845. No gene is listed for this step.
11. Sedoheptulose 7-phosphate + D-Glyceraldehyde 3-phosphate <=> D-Ribose 5-phosphate + D-Xylulose 5-phosphate. Reaction R01641 (tkt, BKM03_17345, BKM03_17350), as in step 6 of module M00004.
12. D-Ribose 5-phosphate <=> D-Ribulose 5-phosphate. Reaction R01056 (BKM03_27825, rpiB), as in step 5 of module M00004.
13. From the product of step 11: D-Xylulose 5-phosphate <=> D-Ribulose 5-phosphate. Reaction R01529 (BKM03_03180), as in step 4 of module M00004.
14. D-Ribulose 5-phosphate <=> D-Ribulose 1,5-bisphosphate. Reaction R01523. No gene is listed for this step.

## Reductive citrate cycle (Arnon-Buchanan cycle) (module M00173, partly present)
1. Acetyl-CoA <=> Pyruvate. Reaction R01196 or R10866. No gene is listed for this step.
2. Pyruvate <=> Phosphoenolpyruvate. ATP + Pyruvate + H2O <=> AMP + Phosphoenolpyruvate + Orthophosphate (R00199, EC 2.7.9.2). Catalysed by pyruvate, water dikinase: BKM03_17820.
3. Phosphoenolpyruvate <=> Oxaloacetate. Orthophosphate + Oxaloacetate <=> H2O + Phosphoenolpyruvate + CO2 (R00345, EC 4.1.1.31). Catalysed by phosphoenolpyruvate carboxylase: BKM03_08455.
Alternative to steps 2-3: Pyruvate <=> Oxaloacetate. ATP + Pyruvate + HCO3- <=> ADP + Orthophosphate + Oxaloacetate (R00344, EC 6.4.1.1). Catalysed by pyruvate carboxylase subunit A: BKM03_29510; pyruvate carboxylase subunit B: oadA (BKM03_29505).
4. Oxaloacetate <=> (S)-Malate. Reaction R00342. No gene is listed for this step.
5. (S)-Malate <=> Fumarate. Reaction R01082 (BKM03_23450, BKM03_21090, aspA), as in step 7 of module M00982.
6. Fumarate <=> Succinate. Reaction R02164 (BKM03_18285, sdhB, sdhC, sdhD), as in step 6 of module M00982.
7. Succinate <=> Succinyl-CoA. ATP + Succinate + CoA <=> ADP + Orthophosphate + Succinyl-CoA (R00405, EC 6.2.1.5). Catalysed by succinyl-CoA synthetase alpha subunit: BKM03_18255; succinyl-CoA synthetase beta subunit: BKM03_18260.
8. Succinyl-CoA <=> 2-Oxoglutarate. Reaction R01197. No gene is listed for this step.
9. 2-Oxoglutarate <=> Isocitrate. Isocitrate + NADP+ <=> 2-Oxoglutarate + CO2 + NADPH + H+ (R00267, EC 1.1.1.42). Catalysed by isocitrate dehydrogenase: BKM03_12190.
10. Isocitrate <=> cis-Aconitate. Isocitrate <=> cis-Aconitate + H2O (R01900, EC 4.2.1.3). Catalysed by aconitate hydratase: acnA; aconitate hydratase 2 / 2-methylisocitrate dehydratase: acnB.
11. cis-Aconitate <=> Citrate. Citrate <=> cis-Aconitate + H2O (R01325, EC 4.2.1.3). Catalysed by aconitate hydratase: acnA; aconitate hydratase 2 / 2-methylisocitrate dehydratase: acnB.
12. Citrate <=> (3S)-Citryl-CoA. Reaction R01322. No gene is listed for this step.
13. (3S)-Citryl-CoA <=> Oxaloacetate + Acetyl-CoA. Reaction R00354. No gene is listed for this step.

## Lysine degradation, bacteria, L-lysine => D-lysine => succinate (module M00960, partly present)
1. L-Lysine <=> D-Lysine. Reaction R00460. No gene is listed for this step.
2. D-Lysine <=> 6-Amino-2-oxohexanoate. Reaction R13034. No gene is listed for this step.
3. 6-Amino-2-oxohexanoate => Delta1-Piperideine-2-carboxylate. 6-Amino-2-oxohexanoate <=> Delta1-Piperideine-2-carboxylate + H2O (R04175). Non-enzymatic.
4. Delta1-Piperideine-2-carboxylate <=> L-Pipecolate. L-Pipecolate + NADP+ <=> Delta1-Piperideine-2-carboxylate + NADPH + H+ (R02203, EC 1.5.1.21). Catalysed by delta1-piperideine-2-carboxylate reductase: BKM03_17540.
5. L-Pipecolate <=> (S)-2,3,4,5-Tetrahydropyridine-2-carboxylate. (S)-2,3,4,5-Tetrahydropyridine-2-carboxylate <=> L-Pipecolate (R08414). Catalysed by L-pipecolate oxidase: BKM03_20125.
6. (S)-2,3,4,5-Tetrahydropyridine-2-carboxylate => L-2-Aminoadipate 6-semialdehyde. Reaction R02317. No gene is listed for this step.
7. L-2-Aminoadipate 6-semialdehyde <=> L-2-Aminoadipate (R13037). Catalysed by L-aminoadipate-semialdehyde dehydrogenase: BKM03_20130.
8. L-2-Aminoadipate <=> 2-Oxoadipate. L-2-Aminoadipate + 2-Oxoglutarate <=> 2-Oxoadipate + L-Glutamate (R01939, EC 2.6.1.39). Catalysed by 2-aminoadipate transaminase: BKM03_20135.
9. 2-Oxoadipate <=> (R)-2-Hydroxyglutarate. 2-Oxoadipate + Oxygen <=> (R)-2-Hydroxyglutarate + CO2 (R13011, EC 1.13.11.93). Catalysed by 2-oxoadipate dioxygenase/decarboxylase: BKM03_20140.
10. (R)-2-Hydroxyglutarate <=> 2-Oxoglutarate (R13036, EC 1.1.-.-). Catalysed by (R)-2-hydroxyglutarate dehydrogenase: BKM03_15170.
11. 2-Oxoglutarate <=> Succinate. Reaction R12216. No gene is listed for this step.

## Ectoine biosynthesis, aspartate => ectoine (module M00033, partly present)
1. L-Aspartate <=> 4-Phospho-L-aspartate. ATP + L-Aspartate <=> ADP + 4-Phospho-L-aspartate (R00480, EC 2.7.2.4). Catalysed by aspartate kinase: BKM03_20480.
2. 4-Phospho-L-aspartate <=> L-Aspartate 4-semialdehyde. L-Aspartate 4-semialdehyde + Orthophosphate + NADP+ <=> 4-Phospho-L-aspartate + NADPH + H+ (R02291, EC 1.2.1.11). Catalysed by aspartate-semialdehyde dehydrogenase: asd (BKM03_18390).
3. L-Aspartate 4-semialdehyde <=> L-2,4-Diaminobutanoate. L-Glutamate + L-Aspartate 4-semialdehyde <=> 2-Oxoglutarate + L-2,4-Diaminobutanoate (R06977, EC 2.6.1.76). Catalysed by diaminobutyrate-2-oxoglutarate transaminase: BKM03_14830, BKM03_18665.
4. L-2,4-Diaminobutanoate <=> N(gamma)-Acetyldiaminobutyrate. Reaction R06978. No gene is listed for this step.
5. N(gamma)-Acetyldiaminobutyrate <=> Ectoine. N(gamma)-Acetyldiaminobutyrate <=> H2O + Ectoine (R06979, EC 4.2.1.108). Catalysed by L-ectoine synthase: BKM03_27405.

## Assimilatory nitrate reduction, nitrate => ammonia (module M00531, partly present)
1. Nitrate <=> Nitrite. Nitrite + Acceptor + H2O <=> Nitrate + Reduced acceptor (R00798, EC 1.7.99.-). Catalysed by assimilatory nitrate reductase catalytic subunit: BKM03_17775.
2. Nitrite <=> Ammonia. Ammonia + 3 NAD+ + 2 H2O <=> Nitrite + 3 NADH + 3 H+ (R00787, EC 1.7.1.15). Catalysed by nitrite reductase (NADH) large subunit: BKM03_12720, BKM03_17770; nitrite reductase (NADH) small subunit: nirD (BKM03_12715).

## Further reactions
Acetyl-CoA <=> Malonyl-CoA. ATP + Acetyl-CoA + HCO3- <=> ADP + Orthophosphate + Malonyl-CoA (R00742, EC 6.4.1.2). Catalysed by acetyl-CoA carboxylase, biotin carboxylase subunit: accC (BKM03_14385), accC (BKM03_25545); acetyl-CoA carboxylase carboxyl transferase subunit alpha: BKM03_08675; acetyl-CoA carboxylase carboxyl transferase subunit beta: BKM03_09935; acetyl-CoA carboxylase biotin carboxyl carrier protein: BKM03_14380, BKM03_14400, BKM03_25540; acetyl-CoA/propionyl-CoA/long-chain acyl-CoA carboxylase, biotin carboxylase, biotin carboxyl carrier protein: BKM03_28525.
3-Hydroxypropionyl-CoA <=> Propenoyl-CoA. 3-Hydroxypropionyl-CoA <=> Propenoyl-CoA + H2O (R03045, EC 4.2.1.17). Catalysed by enoyl-CoA hydratase: BKM03_13265; 3-hydroxyacyl-CoA dehydrogenase / enoyl-CoA hydratase / 3-hydroxybutyryl-CoA epimerase / enoyl-CoA isomerase: fadB.
Propenoyl-CoA <=> Propanoyl-CoA. Propanoyl-CoA + NADP+ <=> Propenoyl-CoA + NADPH + H+ (R00919, EC 1.3.1.-). Catalysed by acrylyl-CoA reductase (NADPH): BKM03_14125.
Propanoyl-CoA <=> (S)-Methylmalonyl-CoA. ATP + Propanoyl-CoA + HCO3- <=> ADP + Orthophosphate + (S)-Methylmalonyl-CoA (R01859, EC 6.4.1.3). Catalysed by acetyl-CoA/propionyl-CoA/long-chain acyl-CoA carboxylase, biotin carboxylase, biotin carboxyl carrier protein: BKM03_28525.
4-Hydroxy-2-oxopentanoate <=> Pyruvate + Acetaldehyde. Acetaldehyde + Pyruvate <=> 4-Hydroxy-2-oxopentanoate (R00750, EC 4.1.3.39). Catalysed by 4-hydroxy 2-oxovalerate aldolase: BKM03_13055.
(R)-3-Hydroxybutanoyl-CoA <=> Crotonoyl-CoA. (R)-3-Hydroxybutanoyl-CoA <=> Crotonoyl-CoA + H2O (R03027, EC 4.2.1.55). Catalysed by 3-hydroxybutyryl-CoA dehydratase: BKM03_22230.
Oxaloacetate + Acetyl-CoA <=> Citrate. Citrate + CoA <=> Acetyl-CoA + H2O + Oxaloacetate (R00351, EC 2.3.3.1, 2.3.3.5). Catalysed by citrate synthase: gltA (BKM03_18300); 2-methylcitrate synthase: BKM03_17840.
Isocitrate <=> Oxalosuccinate. Isocitrate + NADP+ <=> Oxalosuccinate + NADPH + H+ (R01899, EC 1.1.1.42). Catalysed by isocitrate dehydrogenase: BKM03_12190.
Oxalosuccinate <=> 2-Oxoglutarate. Oxalosuccinate <=> 2-Oxoglutarate + CO2 (R00268, EC 1.1.1.42). Catalysed by isocitrate dehydrogenase: BKM03_12190.
2-Oxoglutarate <=> L-Glutamate. L-Glutamate + NADP+ + H2O <=> 2-Oxoglutarate + Ammonia + NADPH + H+ (R00248, EC 1.4.1.13). Catalysed by glutamate synthase (NADPH) large chain: BKM03_26950; glutamate synthase (NADPH) small chain: BKM03_26945.
Glycine <=> L-Serine. 5,10-Methylenetetrahydrofolate + Glycine + H2O <=> Tetrahydrofolate + L-Serine (R00945, EC 2.1.2.1). Catalysed by glycine hydroxymethyltransferase: glyA (BKM03_02615), glyA (BKM03_24915).
Hydroxypyruvate <=> D-Glycerate. D-Glycerate + NAD+ <=> Hydroxypyruvate + NADH + H+ (R01388, EC 1.1.1.81). Catalysed by glyoxylate/hydroxypyruvate/2-ketogluconate reductase: BKM03_06925; glyoxylate/hydroxypyruvate reductase: BKM03_01400.
D-Glycerate <=> 2-Phospho-D-glycerate. D-Glycerate + ATP <=> 2-Phospho-D-glycerate + ADP (R08572, EC 2.7.1.165). Catalysed by glycerate 2-kinase: BKM03_12600.
2-Phospho-D-glycerate <=> Phosphoenolpyruvate. 2-Phospho-D-glycerate <=> Phosphoenolpyruvate + H2O (R00658, EC 4.2.1.11). Catalysed by enolase 1/2/3: BKM03_08695.
p-Tolualdehyde <=> Toluate. p-Tolualdehyde + NADP+ + H2O <=> Toluate + NADPH + H+ (R05289, EC 1.2.1.28). Catalysed by benzaldehyde dehydrogenase (NAD): BKM03_14220.
2-Methylbenzaldehyde <=> o-Toluate. 2-Methylbenzaldehyde + NADP+ + H2O <=> o-Toluate + NADPH + H+ (R05663, EC 1.2.1.28). Catalysed by benzaldehyde dehydrogenase (NAD): BKM03_14220.
3-Methylbenzaldehyde <=> m-Methylbenzoate. 3-Methylbenzaldehyde + NADP+ + H2O <=> m-Methylbenzoate + NADPH + H+ (R05664, EC 1.2.1.28). Catalysed by benzaldehyde dehydrogenase (NAD): BKM03_14220.
5-Carboxy-2-pentenoyl-CoA <=> (3S)-3-Hydroxyadipyl-CoA. 5-Carboxy-2-pentenoyl-CoA + H2O <=> (3S)-3-Hydroxyadipyl-CoA (R06942, EC 4.2.1.17). Catalysed by enoyl-CoA hydratase: BKM03_13265; 3-hydroxyacyl-CoA dehydrogenase / enoyl-CoA hydratase / 3-hydroxybutyryl-CoA epimerase / enoyl-CoA isomerase: fadB.
(3S)-3-Hydroxyadipyl-CoA <=> 3-Oxoadipyl-CoA. (3S)-3-Hydroxyadipyl-CoA + NAD+ <=> 3-Oxoadipyl-CoA + NADH + H+ (R06941, EC 1.1.1.35). Catalysed by 3-hydroxyacyl-CoA dehydrogenase / enoyl-CoA hydratase / 3-hydroxybutyryl-CoA epimerase / enoyl-CoA isomerase: fadB.
3-Oxoadipyl-CoA <=> Succinyl-CoA. Succinyl-CoA + Acetyl-CoA <=> CoA + 3-Oxoadipyl-CoA (R00829, EC 2.3.1.16, 2.3.1.174). Catalysed by acetyl-CoA acyltransferase: fadA; 3-oxoadipyl-CoA thiolase: pcaF (BKM03_23330).
Acetyl phosphate <=> Acetyl-CoA. Acetyl-CoA + Orthophosphate <=> CoA + Acetyl phosphate (R00230, EC 2.3.1.8). Catalysed by phosphate acetyltransferase: BKM03_06690.
Acetate <=> Acetyl-CoA. ATP + Acetate + CoA <=> AMP + Diphosphate + Acetyl-CoA (R00235, EC 6.2.1.1). Catalysed by acetyl-CoA synthetase: acs (BKM03_20570).
10-Formyltetrahydrofolate <=> 5,10-Methenyltetrahydrofolate. 5,10-Methenyltetrahydrofolate + H2O <=> 10-Formyltetrahydrofolate + H+ (R01655, EC 3.5.4.9). Catalysed by methylenetetrahydrofolate dehydrogenase (NADP+) / methenyltetrahydrofolate cyclohydrolase: BKM03_10400, BKM03_17160.
5,10-Methenyltetrahydrofolate <=> 5,10-Methylenetetrahydrofolate. 5,10-Methylenetetrahydrofolate + NADP+ <=> 5,10-Methenyltetrahydrofolate + NADPH (R01220, EC 1.5.1.5). Catalysed by methylenetetrahydrofolate dehydrogenase (NADP+) / methenyltetrahydrofolate cyclohydrolase: BKM03_10400, BKM03_17160.
5,10-Methylenetetrahydrofolate <=> 5-Methyltetrahydrofolate. 5-Methyltetrahydrofolate + NAD+ <=> 5,10-Methylenetetrahydrofolate + NADH + H+ (R07168, EC 1.5.1.54). Catalysed by methylenetetrahydrofolate reductase (NADH): metF (BKM03_26675).
D-Galactonate <=> 2-Dehydro-3-deoxy-D-galactonate. D-Galactonate <=> 2-Dehydro-3-deoxy-D-galactonate + H2O (R03033, EC 4.2.1.6). Catalysed by galactonate dehydratase: BKM03_18375.
2-Dehydro-3-deoxy-D-gluconate <=> 2-Dehydro-3-deoxy-6-phospho-D-gluconate. ATP + 2-Dehydro-3-deoxy-D-gluconate <=> ADP + 2-Dehydro-3-deoxy-6-phospho-D-gluconate (R01541, EC 2.7.1.45). Catalysed by 2-dehydro-3-deoxygluconokinase: BKM03_15300.
3-Oxopropanoate <=> Acetyl-CoA. 3-Oxopropanoate + CoA + NAD+ <=> Acetyl-CoA + CO2 + NADH + H+ (R00705, EC 1.2.1.18, 1.2.1.27). Catalysed by malonate-semialdehyde dehydrogenase (acetylating) / methylmalonate-semialdehyde dehydrogenase: mmsA (BKM03_04435), mmsA (BKM03_04575), mmsA (BKM03_11750).
3-Oxopropanoate <=> Acetyl-CoA. 3-Oxopropanoate + CoA + NADP+ <=> Acetyl-CoA + CO2 + NADPH + H+ (R00706, EC 1.2.1.18). Catalysed by malonate-semialdehyde dehydrogenase (acetylating) / methylmalonate-semialdehyde dehydrogenase: mmsA.
6-Phospho-D-gluconate <=> 2-Dehydro-3-deoxy-6-phospho-D-gluconate. 6-Phospho-D-gluconate <=> 2-Dehydro-3-deoxy-6-phospho-D-gluconate + H2O (R02036, EC 4.2.1.12). Catalysed by phosphogluconate dehydratase: BKM03_07245.
Oxaloacetate <=> Phosphoenolpyruvate. ATP + Oxaloacetate <=> ADP + Phosphoenolpyruvate + CO2 (R00341, EC 4.1.1.49). Catalysed by phosphoenolpyruvate carboxykinase (ATP): BKM03_01295.
(S)-Malate <=> Pyruvate + CO2. (S)-Malate + NADP+ <=> Pyruvate + CO2 + NADPH + H+ (R00216, EC 1.1.1.40). Catalysed by malate dehydrogenase (oxaloacetate-decarboxylating)(NADP+): BKM03_27010.
3-(Methylthio)propanoyl-CoA <=> 3-(Methylthio)acryloyl-CoA. 3-(Methylthio)propanoyl-CoA + Acceptor <=> 3-(Methylthio)acryloyl-CoA + Reduced acceptor (R11130, EC 1.3.99.41). Catalysed by 3-(methylsulfanyl)propanoyl-CoA dehydrogenase: BKM03_02825, BKM03_02835.
Benzaldehyde <=> Benzoate. Benzaldehyde + NAD+ + H2O <=> Benzoate + NADH + H+ (R01419, EC 1.2.1.28). Catalysed by benzaldehyde dehydrogenase (NAD): BKM03_14220.
Acetaldehyde <=> Acetate. Acetaldehyde + NAD+ + H2O <=> Acetate + NADH + H+ (R00710, EC 1.2.1.3). Catalysed by aldehyde dehydrogenase (NAD+): BKM03_10940, BKM03_20210.
Acetaldehyde <=> Acetate. Acetaldehyde + NADP+ + H2O <=> Acetate + NADPH + H+ (R00711, EC 1.2.1.-). Catalysed by aldehyde dehydrogenase: BKM03_04185.
Glycolate <=> Glyoxylate. Glycolate + NADP+ <=> Glyoxylate + NADPH + H+ (R00465, EC 1.1.1.79). Catalysed by glyoxylate/hydroxypyruvate/2-ketogluconate reductase: BKM03_06925; glyoxylate/hydroxypyruvate reductase: BKM03_01400.
Glycolate <=> Glyoxylate. Glycolate + Oxygen <=> Glyoxylate + Hydrogen peroxide (R00475, EC 1.1.3.15). Catalysed by glycolate dehydrogenase FAD-linked subunit: BKM03_11435; glycolate dehydrogenase FAD-binding subunit: BKM03_11430; glycolate dehydrogenase iron-sulfur subunit: BKM03_11425.
Glycolate <=> Glyoxylate. Glycolate + Acceptor <=> Glyoxylate + Reduced acceptor (R00476, EC 1.1.99.14). Catalysed by glycolate dehydrogenase FAD-linked subunit: BKM03_11435; glycolate dehydrogenase FAD-binding subunit: BKM03_11430; glycolate dehydrogenase iron-sulfur subunit: BKM03_11425.
Succinate <=> Succinyl-CoA. Succinyl-CoA + Acetate <=> Acetyl-CoA + Succinate (R10343, EC 2.8.3.18). Catalysed by succinyl-CoA:acetate CoA-transferase: BKM03_29140.
Fumarate + Acetoacetate <=> 4-Fumarylacetoacetate. Acetoacetate + Fumarate <=> 4-Fumarylacetoacetate + H2O (R01364, EC 3.7.1.2). Catalysed by fumarylacetoacetase: fahA (BKM03_11460).
(S)-Malate <=> Glyoxylate. (S)-Malate + CoA <=> Acetyl-CoA + H2O + Glyoxylate (R00472, EC 2.3.3.9). Catalysed by malate synthase: BKM03_02725, BKM03_11415.
Pyruvate <=> Phosphoenolpyruvate. ATP + Pyruvate <=> ADP + Phosphoenolpyruvate (R00200, EC 2.7.1.40). Catalysed by pyruvate kinase: pyk (BKM03_23440).
Pyruvate <=> Acetyl-CoA. Pyruvate + CoA + NAD+ <=> Acetyl-CoA + CO2 + NADH + H+ (R00209, EC 1.2.1.104). Catalysed by pyruvate dehydrogenase E1 component: aceE (BKM03_09710), aceE (BKM03_26300); dihydrolipoyl dehydrogenase: lpdA (BKM03_18265); pyruvate dehydrogenase E2 component (dihydrolipoyllysine-residue acetyltransferase): aceF (BKM03_26305).
Succinate semialdehyde <=> Succinate. Succinate semialdehyde + NAD+ + H2O <=> Succinate + NADH + H+ (R00713, EC 1.2.1.16, 1.2.1.24). Catalysed by succinate-semialdehyde dehydrogenase / glutarate-semialdehyde dehydrogenase: BKM03_01395, BKM03_01740, BKM03_15915; succinate-semialdehyde dehydrogenase: BKM03_16020.
Succinate semialdehyde <=> Succinate. Succinate semialdehyde + NADP+ + H2O <=> Succinate + NADPH + H+ (R00714, EC 1.2.1.16, 1.2.1.79). Catalysed by succinate-semialdehyde dehydrogenase / glutarate-semialdehyde dehydrogenase: BKM03_01395, BKM03_01740, BKM03_15915; succinate-semialdehyde dehydrogenase: BKM03_16020.
4-Methylcatechol <=> 3-Methyl-cis,cis-hexadienedioate. 4-Methylcatechol + Oxygen <=> 3-Methyl-cis,cis-hexadienedioate (R05299, EC 1.13.11.1). Catalysed by catechol 1,2-dioxygenase: catA.
3-Methyl-cis,cis-hexadienedioate <=> 3-Methylmuconolactone (R09229, EC 5.5.1.1). Catalysed by muconate cycloisomerase: BKM03_11125.
L-Glutamate <=> L-Glutamine. 2 L-Glutamate + NADP+ <=> L-Glutamine + 2-Oxoglutarate + NADPH + H+ (R00114, EC 1.4.1.13). Catalysed by glutamate synthase (NADPH) large chain: BKM03_26950; glutamate synthase (NADPH) small chain: BKM03_26945.
L-Glutamate <=> 2-Oxoglutarate. L-Glutamate + NAD+ + H2O <=> 2-Oxoglutarate + Ammonia + NADH + H+ (R00243, EC 1.4.1.2). Catalysed by glutamate dehydrogenase: BKM03_10280.
2-Oxoglutarate <=> Succinyl-CoA. 2-Oxoglutarate + CoA + NAD+ <=> Succinyl-CoA + CO2 + NADH + H+ (R08549, EC 1.2.1.105). Catalysed by 2-oxoglutarate dehydrogenase E1 component: BKM03_18275; dihydrolipoyl dehydrogenase: lpdA; 2-oxoglutarate dehydrogenase E2 component (dihydrolipoamide succinyltransferase): BKM03_18270.
4-Aminobutanoate <=> Succinate semialdehyde. 4-Aminobutanoate + 2-Oxoglutarate <=> Succinate semialdehyde + L-Glutamate (R01648, EC 2.6.1.19). Catalysed by 4-aminobutyrate aminotransferase / (S)-3-amino-2-methylpropionate transaminase / 5-aminovalerate transaminase: gabT; 5-aminovalerate/4-aminobutyrate aminotransferase: BKM03_01745.
L-Glutamate <=> L-Glutamyl-tRNA(Glu). tRNA(Glu) + L-Glutamate + ATP <=> L-Glutamyl-tRNA(Glu) + Diphosphate + AMP (R05578, EC 6.1.1.17). Catalysed by glutamyl-tRNA synthetase: BKM03_18480.
L-Glutamyl-tRNA(Glu) <=> (S)-4-Amino-5-oxopentanoate. L-Glutamyl-tRNA(Glu) + NADPH + H+ <=> (S)-4-Amino-5-oxopentanoate + tRNA(Glu) + NADP+ (R04109, EC 1.2.1.70). Catalysed by glutamyl-tRNA reductase: BKM03_06370.
(S)-4-Amino-5-oxopentanoate <=> 5-Aminolevulinate. 5-Aminolevulinate <=> (S)-4-Amino-5-oxopentanoate (R02272, EC 5.4.3.8). Catalysed by glutamate-1-semialdehyde 2,1-aminomutase: hemL (BKM03_25220).
